Reactions with no subsystem in Kribbella flavida DSM 17836 (part 1 of 2)
Subsystem of KBase model GCF_000024345.1, a genome-scale metabolic model of Kribbella flavida DSM 17836. It holds 229 reactions and 288 genes.

1. FACOAL160(ISO) (rxn05250_c0), EC 6.2.1.3
   ATP + CoA + fa6 → PPi + AMP + fa6coa  (cytosol)
   Genes: KFLA_RS20500 and KFLA_RS11875 and KFLA_RS18095 and KFLA_RS20565 and KFLA_RS34060 and KFLA_RS35775 and KFLA_RS30050 and KFLA_RS13940 and KFLA_RS02595 and KFLA_RS20430 and KFLA_RS30115 and KFLA_RS30145 and KFLA_RS31690

2. isohexadecanoyl-1-acylglycerol-3-phosphate O-acyltransferase (rxn10219_c0), EC 2.3.1.51
   fa6coa + 1-isohexadecanoyl-sn-glycerol 3-phosphate → CoA + H+ + 1,2-diisohexadecanoyl-sn-glycerol 3-phosphate  (cytosol)
   Genes: KFLA_RS11465 and KFLA_RS14005 and KFLA_RS15060 and KFLA_RS35635 and KFLA_RS24045 and KFLA_RS04685

3. isohexadecanoyl-phosphatidate cytidylyltransferase (rxn10225_c0), EC 2.7.7.41
   CTP + 1,2-diisohexadecanoyl-sn-glycerol 3-phosphate ⇌ PPi + H+ + CDP-1,2-diisohexadecanoylglycerol  (cytosol)
   Genes: KFLA_RS23490

4. isohexadecanoyl-CDPdiacylglycerol:sn-glycerol-3-phosphate 3-phosphatidyltransferase (rxn10264_c0), EC 2.7.8.5
   Glycerol-3-phosphate + CDP-1,2-diisohexadecanoylglycerol ⇌ CMP + Diisohexadecanoylphosphatidylglycerophosphate  (cytosol)
   Genes: KFLA_RS16720 and KFLA_RS15695 and KFLA_RS14830

5. 14-methyl-pentadecanoyl-ACP:[acyl-carrier-protein] transferase (rxn05456_c0), EC 2.3.1.0
   CoA + 2 H+ + 14-methyl-pentadecanoyl-ACP ⇌ fa6coa + ACP  (cytosol)
   Genes: KFLA_RS35525 and KFLA_RS12700

6. [Acyl-carrier-protein] acetyltransferase (rxn05457_c0)
   CoA + Myristoyl-ACP ⇌ Myristoyl-CoA + ACP  (cytosol)
   Genes: KFLA_RS12700 and KFLA_RS35525

7. myristoyl-1-acylglycerol-3-phosphate O-acyltransferase (rxn10212_c0), EC 2.3.1.51
   H+ + Myristoyl-CoA + 1-tetradecanoyl-sn-glycerol 3-phosphate → CoA + 1,2-ditetradecanoyl-sn-glycerol 3-phosphate  (cytosol)
   Genes: KFLA_RS11465 and KFLA_RS14005 and KFLA_RS15060 and KFLA_RS35635 and KFLA_RS04685 and KFLA_RS24045

8. stearyl-ACP:[acyl-carrier-protein] transferase (rxn05459_c0), EC 2.3.1.3
   CoA + H+ + Octodecanoyl-ACP ⇌ strcoa + ACP  (cytosol)
   Genes: KFLA_RS35525 and KFLA_RS12700

9. stearoyl-1-acylglycerol-3-phosphate O-acyltransferase (rxn10213_c0), EC 2.3.1.51
   H+ + strcoa + 1-octadecanoyl-sn-glycerol 3-phosphate → CoA + 1,2-dioctadecanoyl-sn-glycerol 3-phosphate  (cytosol)
   Genes: KFLA_RS11465 and KFLA_RS14005 and KFLA_RS15060 and KFLA_RS35635 and KFLA_RS24045 and KFLA_RS04685

10. 13-methyl-tetra-decanoyl-ACP:[acyl-carrier-protein] transferase (rxn05453_c0), EC 2.3.1.0
   CoA + 2 H+ + 13-methyl-tetra-decanoyl-ACP ⇌ fa3coa + ACP  (cytosol)
   Genes: KFLA_RS35525 and KFLA_RS12700

11. isopentadecanoyl-1-acylglycerol-3-phosphate O-acyltransferase (rxn10217_c0), EC 2.3.1.51
   fa3coa + 1-isopentadecanoyl-sn-glycerol 3-phosphate → CoA + H+ + 1,2-diisopentadecanoyl-sn-glycerol 3-phosphate  (cytosol)
   Genes: KFLA_RS11465 and KFLA_RS14005 and KFLA_RS15060 and KFLA_RS35635 and KFLA_RS24045 and KFLA_RS04685

12. isopentadecanoyl-phosphatidate cytidylyltransferase (rxn10223_c0), EC 2.7.7.41
   CTP + 1,2-diisopentadecanoyl-sn-glycerol 3-phosphate ⇌ PPi + H+ + CDP-1,2-diisopentadecanoylglycerol  (cytosol)
   Genes: KFLA_RS23490

13. isopentadecanoyl-CDPdiacylglycerol:sn-glycerol-3-phosphate 3-phosphatidyltransferase (rxn10262_c0), EC 2.7.8.5
   Glycerol-3-phosphate + CDP-1,2-diisopentadecanoylglycerol ⇌ CMP + Diisopentadecanoylphosphatidylglycerophosphate  (cytosol)
   Genes: KFLA_RS16720 and KFLA_RS15695 and KFLA_RS14830

14. 2-methylbutanoyl-CoA:[acyl-carrier-protein] transferase (rxn05358_c0), EC 2.3.1.0
   2-Methylbutyryl-CoA + ACP ⇌ CoA + H+ + 2-methylbutyryl-ACP  (cytosol)
   Genes: KFLA_RS35525 and KFLA_RS12700

15. 4-methyl-3-oxo-hexanoyl-ACP:malonyl-[acyl-carrier-protein] C-acyltransferase (decarboxylating) (rxn05359_c0), EC 2.3.1.0
   Malonyl-acyl-carrierprotein- + 2-methylbutyryl-ACP → CO2 + ACP + 4-methyl-3-oxo-hexanoyl-ACP  (cytosol)
   Genes: KFLA_RS30125 and KFLA_RS30110 and KFLA_RS12695 and KFLA_RS12685 and KFLA_RS31915

16. 2-methylpropionyl-CoA:[acyl-carrier-protein] transferase (rxn05408_c0), EC 2.3.1.0
   Isobutyryl-CoA + ACP ⇌ CoA + H+ + isobutyryl-ACP  (cytosol)
   Genes: KFLA_RS35525 and KFLA_RS12700

17. 2-methylpropionyl-ACP:malonyl-[acyl-carrier-protein] C-acyltransferase (decarboxylating) (rxn05409_c0), EC 2.3.1.0
   Malonyl-acyl-carrierprotein- + isobutyryl-ACP → CO2 + ACP + 4-methyl-3-oxo-pentanoyl-ACP  (cytosol)
   Genes: KFLA_RS30125 and KFLA_RS30110 and KFLA_RS12695 and KFLA_RS12685 and KFLA_RS31915

18. 14-methyl-hexa-decanoyl-ACP:[acyl-carrier-protein] transferase (rxn05452_c0), EC 2.3.1.0
   CoA + 2 H+ + 14-methyl-hexa-decanoyl-ACP ⇌ fa12coa + ACP  (cytosol)
   Genes: KFLA_RS35525 and KFLA_RS12700

19. anteisoheptadecanoyl-1-acylglycerol-3-phosphate O-acyltransferase (rxn10215_c0), EC 2.3.1.51
   fa12coa + 1-anteisoheptadecanoyl-sn-glycerol 3-phosphate → CoA + H+ + 1,2-dianteisoheptadecanoyl-sn-glycerol 3-phosphate  (cytosol)
   Genes: KFLA_RS11465 and KFLA_RS14005 and KFLA_RS15060 and KFLA_RS35635 and KFLA_RS24045 and KFLA_RS04685

20. anteisoheptadecanoyl-phosphatidate cytidylyltransferase (rxn10221_c0), EC 2.7.7.41
   CTP + 1,2-dianteisoheptadecanoyl-sn-glycerol 3-phosphate ⇌ PPi + H+ + CDP-1,2-dianteisoheptadecanoylglycerol  (cytosol)
   Genes: KFLA_RS23490

21. anteisoheptadecanoyl-CDPdiacylglycerol:sn-glycerol-3-phosphate 3-phosphatidyltransferase (rxn10260_c0), EC 2.7.8.5
   Glycerol-3-phosphate + CDP-1,2-dianteisoheptadecanoylglycerol ⇌ CMP + Dianteisoheptadecanoylphosphatidylglycerophosphate  (cytosol)
   Genes: KFLA_RS16720 and KFLA_RS15695 and KFLA_RS14830

22. anteisoheptadecanoyl-Phosphatidylglycerophosphate phosphohydrolase (rxn10266_c0), EC 3.1.3.27
   H2O + Dianteisoheptadecanoylphosphatidylglycerophosphate → Phosphate + H+ + Dianteisoheptadecanoylphosphatidylglycerol  (cytosol)

23. anteisoheptadecanoyl-cardiolipin synthase (rxn10338_c0)
   2 Dianteisoheptadecanoylphosphatidylglycerol → Glycerol + Anteisoheptadecanoylcardiolipin (B. subtilis)  (cytosol)

24. GramNegativeBiomass auto biomass (bio1_biomass)
   35.5403 H2O + 40.1102 ATP + 0.00309647 NAD + 0.00309647 NADP + 0.00309647 CoA + 0.00309647 FAD + 0.00309647 Pyridoxal phosphate + 0.00309647 S-Adenosyl-L-methionine + 0.219088 L-Glutamate + 0.00309647 Heme + 0.00309647 Mn2+ + 0.50987 Glycine + 0.00309647 Zn2+ + 0.427934 L-Alanine + 0.135407 GTP + 0.285438 L-Lysine + 0.200831 L-Aspartate + 0.00309647 GSH + 0.00309647 Sulfate + 0.246697 L-Arginine + 0.0841036 CTP + 0.219088 L-Glutamine + 0.179456 L-Serine + 0.00309647 TPP + 0.00309647 Cu2+ + 0.127801 L-Methionine + 0.0908319 UTP + 0.00309647 Ca2+ + 0.0472019 L-Tryptophan + 0.154519 L-Phenylalanine + 0.120677 L-Tyrosine + 0.0761465 L-Cysteine + 0.00309647 Tetrahydrofolate + 0.00309647 Cl- + 0.375389 L-Leucine + 0.00941815 dATP + 0.00309647 Putrescine + 0.0792636 L-Histidine + 0.184355 L-Proline + 0.200831 L-Asparagine + 0.00309647 Co2+ + 0.352233 L-Valine + 0.211073 L-Threonine + 0.00309647 Calomide + 0.00309647 10-Formyltetrahydrofolate + 0.00309647 K+ + 0.00309647 Riboflavin + 0.0226164 dGTP + 0.00309647 Mg + 0.00309647 Spermidine + 0.241799 L-Isoleucine + 0.00309647 5-Methyltetrahydrofolate + 0.0226164 dCTP + 0.00941815 TTP + 0.00309647 Siroheme + 0.0250106 Bactoprenyl diphosphate + 0.00309647 Fe2+ + 0.00309647 fe3 + 0.00309647 ACP + 0.00309647 2-Demethylmenaquinone 8 + 0.0250106 core oligosaccharide lipid A + 0.00309647 Menaquinone 8 + 0.010648 phosphatidylethanolamine dioctadecanoyl + 0.010648 Phosphatidylglycerol dioctadecanoyl + 0.00309647 Ubiquinone-8 + 0.0250106 Peptidoglycan polymer (n subunits) + 0.010648 Diisoheptadecanoylphosphatidylethanolamine + 0.010648 Dianteisoheptadecanoylphosphatidylethanolamine + 0.010648 Diisoheptadecanoylphosphatidylglycerol + 0.010648 Dianteisoheptadecanoylphosphatidylglycerol + 0.010648 Stearoylcardiolipin (B. subtilis) + 0.010648 Isoheptadecanoylcardiolipin (B. subtilis) + 0.010648 Anteisoheptadecanoylcardiolipin (B. subtilis) + Protein biosynthesis + DNA replication + RNA transcription → 40 ADP + 39.9969 Phosphate + 0.484587 PPi + 40 H+ + 0.00309647 Dimethylbenzimidazole + 0.00309647 Cobinamide + Biomass + 0.00309647 apo-ACP + 0.0250106 Peptidoglycan polymer (n-1 subunits)  (cytosol)

25. Teichoic acid (glucose substituted) export (rxn10195_c0), EC 3.6.3.40
   Prenol-45n teichoic acid-glucose substituted + Peptidoglycan polymer (n-1 subunits) ⇌ H+ + Undecaprenylphosphate + glycerol teichoic acid (n=45), linked, glucose substituted  (cytosol)
   Genes: KFLA_RS07725

26. Teichoic acid (unsubstituted) export (rxn10194_c0), EC 3.6.3.40
   Prenol-45n teichoic acid + Peptidoglycan polymer (n-1 subunits) ⇌ H+ + Undecaprenylphosphate + glycerol teichoic acid (n=45), linked, unsubstituted  (cytosol)
   Genes: KFLA_RS07725

27. Teichoic acid (D-alanine substituted) export (rxn10196_c0), EC 3.6.3.40
   Prenol-45n teichoic acid-alanine substituted + Peptidoglycan polymer (n-1 subunits) ⇌ H+ + Undecaprenylphosphate + glycerol teichoic acid (n=45), linked, D-ala substituted  (cytosol)
   Genes: KFLA_RS07725

28. Peptidoglycan subunit synthesis (rxn10199_c0)
   Undecaprenyl-diphospho-N-acetylmuramoyl--N-acetylglucosamine-L-ala-D-glu-meso-2-6-diaminopimeloyl-D-ala-D-ala + Peptidoglycan polymer (n-1 subunits) ⇌ Bactoprenyl diphosphate + Peptidoglycan polymer (n subunits)  (cytosol)
   Genes: KFLA_RS02225 and KFLA_RS34870 and KFLA_RS11880 and KFLA_RS36100

29. anteisoheptadecanoyl-CDPdiacylglycerol-serine O-phosphatidyltransferase (rxn10227_c0), EC 2.7.8.8
   L-Serine + CDP-1,2-dianteisoheptadecanoylglycerol → CMP + 2 H+ + Dianteisoheptadecanoylphosphatidylserine  (cytosol)

30. anteisoheptadecanoyl-phosphatidylserine decarboxylase (rxn10233_c0), EC 4.1.1.65
   2 H+ + Dianteisoheptadecanoylphosphatidylserine → CO2 + Dianteisoheptadecanoylphosphatidylethanolamine  (cytosol)

31. anteisoheptadecanoyl-glycerol-3-phosphate O-acyltransferase (rxn10206_c0), EC 2.3.1.15
   Glycerol-3-phosphate + fa12coa → CoA + 1-anteisoheptadecanoyl-sn-glycerol 3-phosphate  (cytosol)

32. 12-methyl-tetra-decanoyl-ACP:[acyl-carrier-protein] transferase (rxn05451_c0), EC 2.3.1.0
   CoA + 2 H+ + 12-methyl-tetra-decanoyl-ACP ⇌ fa4coa + ACP  (cytosol)
   Genes: KFLA_RS35525 and KFLA_RS12700

33. anteisopentadecanoyl-1-acylglycerol-3-phosphate O-acyltransferase (rxn10218_c0), EC 2.3.1.51
   fa4coa + 1-anteisopentadecanoyl-sn-glycerol 3-phosphate → CoA + H+ + 1,2-dianteisopentadecanoyl-sn-glycerol 3-phosphate  (cytosol)
   Genes: KFLA_RS11465 and KFLA_RS14005 and KFLA_RS15060 and KFLA_RS35635 and KFLA_RS24045 and KFLA_RS04685

34. anteisopentadecanoyl-phosphatidate cytidylyltransferase (rxn10224_c0), EC 2.7.7.41
   CTP + 1,2-dianteisopentadecanoyl-sn-glycerol 3-phosphate ⇌ PPi + H+ + CDP-1,2-dianteisopentadecanoylglycerol  (cytosol)
   Genes: KFLA_RS23490

35. anteisopentadecanoyl-CDPdiacylglycerol:sn-glycerol-3-phosphate 3-phosphatidyltransferase (rxn10263_c0), EC 2.7.8.5
   Glycerol-3-phosphate + CDP-1,2-dianteisopentadecanoylglycerol ⇌ CMP + Dianteisopentadecanoylphosphatidylglycerophosphate  (cytosol)
   Genes: KFLA_RS16720 and KFLA_RS15695 and KFLA_RS14830

36. 12-methyl-tridecanoyl-ACP:[acyl-carrier-protein] transferase (rxn05455_c0), EC 2.3.1.0
   CoA + 2 H+ + 12-methyl-tridecanoyl-ACP ⇌ fa1coa + ACP  (cytosol)
   Genes: KFLA_RS12700 and KFLA_RS35525

37. isotetradecanoyl-1-acylglycerol-3-phosphate O-acyltransferase (rxn10216_c0), EC 2.3.1.51
   fa1coa + 1-isotetradecanoyl-sn-glycerol 3-phosphate → CoA + H+ + 1,2-diisotetradecanoyl-sn-glycerol 3-phosphate  (cytosol)
   Genes: KFLA_RS11465 and KFLA_RS14005 and KFLA_RS15060 and KFLA_RS35635 and KFLA_RS24045 and KFLA_RS04685

38. isotetradecanoyl-phosphatidate cytidylyltransferase (rxn10222_c0), EC 2.7.7.41
   CTP + 1,2-diisotetradecanoyl-sn-glycerol 3-phosphate ⇌ PPi + H+ + CDP-1,2-diisotetradecanoylglycerol  (cytosol)
   Genes: KFLA_RS23490

39. isotetradecanoyl-CDPdiacylglycerol:sn-glycerol-3-phosphate 3-phosphatidyltransferase (rxn10261_c0), EC 2.7.8.5
   Glycerol-3-phosphate + CDP-1,2-diisotetradecanoylglycerol ⇌ CMP + Diisotetradecanoylphosphatidylglycerophosphate  (cytosol)
   Genes: KFLA_RS16720 and KFLA_RS15695 and KFLA_RS14830

40. 15-methyl-hexa-decanoyl-ACP:[acyl-carrier-protein] transferase (rxn05454_c0), EC 2.3.1.0
   CoA + 2 H+ + 15-methyl-hexa-decanoyl-ACP ⇌ fa11coa + ACP  (cytosol)
   Genes: KFLA_RS12700 and KFLA_RS35525

41. isoheptadecanoyl-1-acylglycerol-3-phosphate O-acyltransferase (rxn10214_c0), EC 2.3.1.51
   fa11coa + 1-isoheptadecanoyl-sn-glycerol 3-phosphate → CoA + H+ + 1,2-diisoheptadecanoyl-sn-glycerol 3-phosphate  (cytosol)
   Genes: KFLA_RS11465 and KFLA_RS14005 and KFLA_RS15060 and KFLA_RS35635 and KFLA_RS24045 and KFLA_RS04685

42. isoheptadecanoyl-phosphatidate cytidylyltransferase (rxn10220_c0), EC 2.7.7.41
   CTP + 1,2-diisoheptadecanoyl-sn-glycerol 3-phosphate ⇌ PPi + H+ + CDP-1,2-diisoheptadecanoylglycerol  (cytosol)
   Genes: KFLA_RS23490

43. isoheptadecanoyl-CDPdiacylglycerol:sn-glycerol-3-phosphate 3-phosphatidyltransferase (rxn10259_c0), EC 2.7.8.5
   Glycerol-3-phosphate + CDP-1,2-diisoheptadecanoylglycerol ⇌ CMP + Diisoheptadecanoylphosphatidylglycerophosphate  (cytosol)
   Genes: KFLA_RS16720 and KFLA_RS15695 and KFLA_RS14830

44. isoheptadecanoyl-Phosphatidylglycerophosphate phosphohydrolase (rxn10265_c0), EC 3.1.3.27
   H2O + Diisoheptadecanoylphosphatidylglycerophosphate → Phosphate + H+ + Diisoheptadecanoylphosphatidylglycerol  (cytosol)

45. isoheptadecanoyl-cardiolipin synthase (rxn10337_c0)
   2 Diisoheptadecanoylphosphatidylglycerol → Glycerol + Isoheptadecanoylcardiolipin (B. subtilis)  (cytosol)

46. isoheptadecanoyl-CDPdiacylglycerol-serine O-phosphatidyltransferase (rxn10226_c0), EC 2.7.8.8
   L-Serine + CDP-1,2-diisoheptadecanoylglycerol → CMP + 2 H+ + Diisoheptadecanoylphosphatidylserine  (cytosol)

47. isoheptadecanoyl-phosphatidylserine decarboxylase (rxn10232_c0), EC 4.1.1.65
   2 H+ + Diisoheptadecanoylphosphatidylserine → CO2 + Diisoheptadecanoylphosphatidylethanolamine  (cytosol)

48. isoheptadecanoyl-glycerol-3-phosphate O-acyltransferase (rxn10205_c0), EC 2.3.1.15
   Glycerol-3-phosphate + fa11coa → CoA + 1-isoheptadecanoyl-sn-glycerol 3-phosphate  (cytosol)

49. 3-methylbutanoyl-CoA:[acyl-carrier-protein] transferase (rxn05383_c0), EC 2.3.1.0
   Isovaleryl-CoA + ACP ⇌ CoA + H+ + isovaleryl-ACP  (cytosol)
   Genes: KFLA_RS12700 and KFLA_RS35525

50. 3-methylbutanoyl-ACP:malonyl-[acyl-carrier-protein] C-acyltransferase (decarboxylating) (rxn05384_c0), EC 2.3.1.0
   Malonyl-acyl-carrierprotein- + isovaleryl-ACP → CO2 + ACP + 5-methyl-3-oxo-hexanoyl-ACP  (cytosol)
   Genes: KFLA_RS30125 and KFLA_RS30110 and KFLA_RS12695 and KFLA_RS12685 and KFLA_RS31915

51. 5-methyl-3-oxo-hexanoyl-ACP:NADP+ oxidoreductase (rxn05385_c0), EC 1.1.1.0
   NADPH + H+ + 5-methyl-3-oxo-hexanoyl-ACP ⇌ NADP + 5-methyl-3-hydroxy-hexanoyl-ACP  (cytosol)
   Genes: KFLA_RS31515 and KFLA_RS22480 and KFLA_RS09820 and KFLA_RS12565 and KFLA_RS17655 and KFLA_RS16525 and KFLA_RS10955 and KFLA_RS13615 and KFLA_RS18475 and KFLA_RS22975 and KFLA_RS32720 and KFLA_RS15755 and KFLA_RS27745 and KFLA_RS34150 and KFLA_RS17335 and KFLA_RS01465 and KFLA_RS34395 and KFLA_RS13975 and KFLA_RS33875 and KFLA_RS09815 and KFLA_RS29060 and KFLA_RS05325 and KFLA_RS08905 and KFLA_RS01145 and KFLA_RS27480 and KFLA_RS02150 and KFLA_RS11010 and KFLA_RS12010 and KFLA_RS16865 and KFLA_RS03405 and KFLA_RS10135 and KFLA_RS20335

52. 5-methyl-3-hydroxy-hexanoyl-ACP hydro-lyase (rxn05386_c0), EC 4.2.1.0
   5-methyl-3-hydroxy-hexanoyl-ACP → H2O + 5-methyl-trans-hex-2-enoyl-ACP  (cytosol)

53. 5-methyl-trans-hex-2-enoyl-ACP:NADP+ oxidoreductase (A-specific) (rxn05387_c0), EC 1.3.1.0
   NADPH + H+ + 5-methyl-trans-hex-2-enoyl-ACP → NADP + 5-methyl-hexanoyl-ACP  (cytosol)
   Genes: KFLA_RS28135 and KFLA_RS26040

54. 5-methyl-hexanoyl-ACP:malonyl-[acyl-carrier-protein] C-acyltransferase (decarboxylating) (rxn05388_c0), EC 2.3.1.0
   Malonyl-acyl-carrierprotein- + 5-methyl-hexanoyl-ACP → CO2 + ACP + 7-methyl-3-oxo-octanoyl-ACP  (cytosol)
   Genes: KFLA_RS30125 and KFLA_RS30110 and KFLA_RS12695 and KFLA_RS12685 and KFLA_RS31915

55. 7-methyl-3-oxo-octanoyl-ACP:NADP+ oxidoreductase (rxn05389_c0), EC 1.1.1.0
   NADPH + H+ + 7-methyl-3-oxo-octanoyl-ACP ⇌ NADP + 7-methyl-3-hydroxy-octanoyl-ACP  (cytosol)
   Genes: KFLA_RS31515 and KFLA_RS22480 and KFLA_RS09820 and KFLA_RS17655 and KFLA_RS12565 and KFLA_RS16525 and KFLA_RS10955 and KFLA_RS13615 and KFLA_RS18475 and KFLA_RS22975 and KFLA_RS32720 and KFLA_RS15755 and KFLA_RS27745 and KFLA_RS34150 and KFLA_RS17335 and KFLA_RS34395 and KFLA_RS01465 and KFLA_RS13975 and KFLA_RS33875 and KFLA_RS29060 and KFLA_RS09815 and KFLA_RS05325 and KFLA_RS08905 and KFLA_RS01145 and KFLA_RS27480 and KFLA_RS02150 and KFLA_RS11010 and KFLA_RS12010 and KFLA_RS16865 and KFLA_RS03405 and KFLA_RS10135 and KFLA_RS20335

56. 7-methyl-3-hydroxy-octanoyl-ACP hydro-lyase (rxn05390_c0), EC 4.2.1.0
   7-methyl-3-hydroxy-octanoyl-ACP → H2O + 7-methyl-trans-oct-2-enoyl-ACP  (cytosol)

57. 7-methyl-trans-oct-2-enoyl-ACP:NAD+ oxidoreductase (A-specific) (rxn05440_c0), EC 1.3.1.0
   NADH + H+ + 7-methyl-trans-oct-2-enoyl-ACP → NAD + 7-methyl-octanoyl-ACP  (cytosol)
   Genes: KFLA_RS18440

58. 7-methyl-octanoyl-ACP:malonyl-[acyl-carrier-protein] C-acyltransferase (decarboxylating) (rxn05392_c0), EC 2.3.1.0
   Malonyl-acyl-carrierprotein- + 7-methyl-octanoyl-ACP → CO2 + ACP + 9-methyl-3-oxo-decanoyl-ACP  (cytosol)
   Genes: KFLA_RS30125 and KFLA_RS30110 and KFLA_RS12695 and KFLA_RS12685 and KFLA_RS31915

59. 9-methyl-3-oxo-decanoyl-ACP:NADP+ oxidoreductase (rxn05393_c0), EC 1.1.1.0
   NADPH + H+ + 9-methyl-3-oxo-decanoyl-ACP ⇌ NADP + 9-methyl-3-hydroxy-decanoyl-ACP  (cytosol)
   Genes: KFLA_RS31515 and KFLA_RS22480 and KFLA_RS09820 and KFLA_RS12565 and KFLA_RS17655 and KFLA_RS16525 and KFLA_RS10955 and KFLA_RS13615 and KFLA_RS18475 and KFLA_RS22975 and KFLA_RS32720 and KFLA_RS15755 and KFLA_RS27745 and KFLA_RS34150 and KFLA_RS17335 and KFLA_RS34395 and KFLA_RS01465 and KFLA_RS13975 and KFLA_RS33875 and KFLA_RS09815 and KFLA_RS29060 and KFLA_RS05325 and KFLA_RS08905 and KFLA_RS01145 and KFLA_RS27480 and KFLA_RS02150 and KFLA_RS11010 and KFLA_RS12010 and KFLA_RS16865 and KFLA_RS03405 and KFLA_RS10135 and KFLA_RS20335

60. 9-methyl-3-hydroxy-decanoyl-ACP hydro-lyase (rxn05394_c0), EC 4.2.1.0
   9-methyl-3-hydroxy-decanoyl-ACP → H2O + 9-methyl-trans-dec-2-enoyl-ACP  (cytosol)

61. 9-methyl-trans-dec-2-enoyl-ACP:NAD+ oxidoreductase (A-specific) (rxn05441_c0), EC 1.3.1.0
   NADH + H+ + 9-methyl-trans-dec-2-enoyl-ACP → NAD + 9-methyl-decanoyl-ACP  (cytosol)
   Genes: KFLA_RS18440

62. 9-methyl-decanoyl-ACP:malonyl-[acyl-carrier-protein] C-acyltransferase (decarboxylating) (rxn05396_c0), EC 2.3.1.0
   Malonyl-acyl-carrierprotein- + 9-methyl-decanoyl-ACP → CO2 + ACP + 11-methyl-3-oxo-dodecanoyl-ACP  (cytosol)
   Genes: KFLA_RS30125 and KFLA_RS30110 and KFLA_RS12695 and KFLA_RS12685 and KFLA_RS31915

63. 11-methyl-3-oxo-dodecanoyl-ACP:NADP+ oxidoreductase (rxn05397_c0), EC 1.1.1.0
   NADPH + H+ + 11-methyl-3-oxo-dodecanoyl-ACP ⇌ NADP + 11-methyl-3-hydroxy-dodecanoyl-ACP  (cytosol)
   Genes: KFLA_RS31515 and KFLA_RS22480 and KFLA_RS09820 and KFLA_RS17655 and KFLA_RS12565 and KFLA_RS16525 and KFLA_RS10955 and KFLA_RS13615 and KFLA_RS18475 and KFLA_RS22975 and KFLA_RS32720 and KFLA_RS15755 and KFLA_RS27745 and KFLA_RS34150 and KFLA_RS34395 and KFLA_RS01465 and KFLA_RS17335 and KFLA_RS13975 and KFLA_RS33875 and KFLA_RS29060 and KFLA_RS09815 and KFLA_RS05325 and KFLA_RS08905 and KFLA_RS01145 and KFLA_RS27480 and KFLA_RS02150 and KFLA_RS11010 and KFLA_RS12010 and KFLA_RS16865 and KFLA_RS03405 and KFLA_RS10135 and KFLA_RS20335

64. 11-methyl-3-hydroxy-dodecanoyl-ACP hydro-lyase (rxn05398_c0), EC 4.2.1.0
   11-methyl-3-hydroxy-dodecanoyl-ACP → H2O + 11-methyl-trans-dodec-2-enoyl-ACP  (cytosol)

65. 11-methyl-trans-dodec-2-enoyl-ACP:NAD+ oxidoreductase (A-specific) (rxn05442_c0), EC 1.3.1.0
   NADH + H+ + 11-methyl-trans-dodec-2-enoyl-ACP → NAD + 11-methyl-dodecanoyl-ACP  (cytosol)
   Genes: KFLA_RS18440

66. 11-methyl-dodecanoyl-ACP:malonyl-[acyl-carrier-protein] C-acyltransferase (decarboxylating) (rxn05400_c0), EC 2.3.1.0
   Malonyl-acyl-carrierprotein- + 11-methyl-dodecanoyl-ACP → CO2 + ACP + 13-methyl-3-oxo-tetra-decanoyl-ACP  (cytosol)
   Genes: KFLA_RS30125 and KFLA_RS30110 and KFLA_RS12695 and KFLA_RS12685 and KFLA_RS31915

67. 13-methyl-3-oxo-tetra-decanoyl-ACP:NADP+ oxidoreductase (rxn05401_c0), EC 1.1.1.0
   NADPH + H+ + 13-methyl-3-oxo-tetra-decanoyl-ACP ⇌ NADP + 13-methyl-3-hydroxy-tetra-decanoyl-ACP  (cytosol)
   Genes: KFLA_RS31515 and KFLA_RS22480 and KFLA_RS09820 and KFLA_RS12565 and KFLA_RS17655 and KFLA_RS16525 and KFLA_RS10955 and KFLA_RS13615 and KFLA_RS18475 and KFLA_RS22975 and KFLA_RS32720 and KFLA_RS15755 and KFLA_RS27745 and KFLA_RS34150 and KFLA_RS17335 and KFLA_RS01465 and KFLA_RS34395 and KFLA_RS13975 and KFLA_RS33875 and KFLA_RS09815 and KFLA_RS29060 and KFLA_RS05325 and KFLA_RS08905 and KFLA_RS01145 and KFLA_RS27480 and KFLA_RS02150 and KFLA_RS11010 and KFLA_RS12010 and KFLA_RS16865 and KFLA_RS03405 and KFLA_RS10135 and KFLA_RS20335

68. 13-methyl-3-hydroxy-tetra-decanoyl-ACP hydro-lyase (rxn05402_c0), EC 4.2.1.0
   13-methyl-3-hydroxy-tetra-decanoyl-ACP → H2O + 13-methyl-trans-tetra-dec-2-enoyl-ACP  (cytosol)

69. 13-methyl-trans-tetra-dec-2-enoyl-ACP:NAD+ oxidoreductase (A-specific) (rxn05443_c0), EC 1.3.1.0
   NADH + H+ + 13-methyl-trans-tetra-dec-2-enoyl-ACP → NAD + 13-methyl-tetra-decanoyl-ACP  (cytosol)
   Genes: KFLA_RS18440

70. 13-methyl-tetra-decanoyl-ACP:malonyl-[acyl-carrier-protein] C-acyltransferase (decarboxylating) (rxn05404_c0), EC 2.3.1.0
   Malonyl-acyl-carrierprotein- + 13-methyl-tetra-decanoyl-ACP → CO2 + ACP + 15-methyl-3-oxo-hexa-decanoyl-ACP  (cytosol)
   Genes: KFLA_RS30125 and KFLA_RS30110 and KFLA_RS12695 and KFLA_RS12685 and KFLA_RS31915

71. 15-methyl-3-oxo-hexa-decanoyl-ACP:NADP+ oxidoreductase (rxn05405_c0), EC 1.1.1.0
   NADPH + H+ + 15-methyl-3-oxo-hexa-decanoyl-ACP ⇌ NADP + 15-methyl-3-hydroxy-hexa-decanoyl-ACP  (cytosol)
   Genes: KFLA_RS31515 and KFLA_RS22480 and KFLA_RS09820 and KFLA_RS12565 and KFLA_RS17655 and KFLA_RS16525 and KFLA_RS10955 and KFLA_RS13615 and KFLA_RS18475 and KFLA_RS22975 and KFLA_RS32720 and KFLA_RS15755 and KFLA_RS27745 and KFLA_RS34150 and KFLA_RS17335 and KFLA_RS01465 and KFLA_RS34395 and KFLA_RS13975 and KFLA_RS33875 and KFLA_RS09815 and KFLA_RS29060 and KFLA_RS05325 and KFLA_RS08905 and KFLA_RS01145 and KFLA_RS27480 and KFLA_RS02150 and KFLA_RS11010 and KFLA_RS12010 and KFLA_RS16865 and KFLA_RS03405 and KFLA_RS10135 and KFLA_RS20335

72. 15-methyl-3-hydroxy-hexa-decanoyl-ACP hydro-lyase (rxn05406_c0), EC 4.2.1.0
   15-methyl-3-hydroxy-hexa-decanoyl-ACP → H2O + 15-methyl-trans-hexa-dec-2-enoyl-ACP  (cytosol)

73. 15-methyl-trans-hexa-dec-2-enoyl-ACP:NADP+ oxidoreductase (A-specific) (rxn05407_c0), EC 1.3.1.0
   NADPH + H+ + 15-methyl-trans-hexa-dec-2-enoyl-ACP → NADP + 15-methyl-hexa-decanoyl-ACP  (cytosol)
   Genes: KFLA_RS28135 and KFLA_RS26040

74. 15-methyl-trans-hexa-dec-2-enoyl-ACP:NAD+ oxidoreductase (A-specific) (rxn05444_c0), EC 1.3.1.0
   NADH + H+ + 15-methyl-trans-hexa-dec-2-enoyl-ACP → NAD + 15-methyl-hexa-decanoyl-ACP  (cytosol)
   Genes: KFLA_RS18440

75. 13-methyl-trans-tetra-dec-2-enoyl-ACP:NADP+ oxidoreductase (A-specific) (rxn05403_c0), EC 1.3.1.0
   NADPH + H+ + 13-methyl-trans-tetra-dec-2-enoyl-ACP → NADP + 13-methyl-tetra-decanoyl-ACP  (cytosol)
   Genes: KFLA_RS28135 and KFLA_RS26040

76. 11-methyl-trans-dodec-2-enoyl-ACP:NADP+ oxidoreductase (A-specific) (rxn05399_c0), EC 1.3.1.0
   NADPH + H+ + 11-methyl-trans-dodec-2-enoyl-ACP → NADP + 11-methyl-dodecanoyl-ACP  (cytosol)
   Genes: KFLA_RS28135 and KFLA_RS26040

77. 9-methyl-trans-dec-2-enoyl-ACP:NADP+ oxidoreductase (A-specific) (rxn05395_c0), EC 1.3.1.0
   NADPH + H+ + 9-methyl-trans-dec-2-enoyl-ACP → NADP + 9-methyl-decanoyl-ACP  (cytosol)
   Genes: KFLA_RS28135 and KFLA_RS26040

78. 7-methyl-trans-oct-2-enoyl-ACP:NADP+ oxidoreductase (A-specific) (rxn05391_c0), EC 1.3.1.0
   NADPH + H+ + 7-methyl-trans-oct-2-enoyl-ACP → NADP + 7-methyl-octanoyl-ACP  (cytosol)
   Genes: KFLA_RS28135 and KFLA_RS26040

79. 5-methyl-trans-hex-2-enoyl-ACP:NAD+ oxidoreductase (A-specific) (rxn05439_c0), EC 1.3.1.0
   NADH + H+ + 5-methyl-trans-hex-2-enoyl-ACP → NAD + 5-methyl-hexanoyl-ACP  (cytosol)
   Genes: KFLA_RS18440

80. 4-methyl-3-oxo-pentanoyl-ACP:NADP+ oxidoreductase (rxn05410_c0), EC 1.1.1.0
   NADPH + H+ + 4-methyl-3-oxo-pentanoyl-ACP ⇌ NADP + 4-methyl-3-hydroxy-pentanoyl-ACP  (cytosol)
   Genes: KFLA_RS31515 and KFLA_RS22480 and KFLA_RS09820 and KFLA_RS12565 and KFLA_RS17655 and KFLA_RS16525 and KFLA_RS10955 and KFLA_RS13615 and KFLA_RS18475 and KFLA_RS22975 and KFLA_RS32720 and KFLA_RS15755 and KFLA_RS27745 and KFLA_RS34150 and KFLA_RS17335 and KFLA_RS01465 and KFLA_RS34395 and KFLA_RS13975 and KFLA_RS33875 and KFLA_RS09815 and KFLA_RS29060 and KFLA_RS05325 and KFLA_RS08905 and KFLA_RS01145 and KFLA_RS27480 and KFLA_RS02150 and KFLA_RS11010 and KFLA_RS12010 and KFLA_RS16865 and KFLA_RS03405 and KFLA_RS10135 and KFLA_RS20335

81. 4-methyl-3-oxo-hexanoyl-ACP:NADP+ oxidoreductase (rxn05360_c0), EC 1.1.1.0
   NADPH + H+ + 4-methyl-3-oxo-hexanoyl-ACP ⇌ NADP + 4-methyl-3-hydroxy-hexanoyl-ACP  (cytosol)
   Genes: KFLA_RS31515 and KFLA_RS22480 and KFLA_RS09820 and KFLA_RS17655 and KFLA_RS12565 and KFLA_RS16525 and KFLA_RS10955 and KFLA_RS13615 and KFLA_RS18475 and KFLA_RS22975 and KFLA_RS32720 and KFLA_RS15755 and KFLA_RS27745 and KFLA_RS34150 and KFLA_RS34395 and KFLA_RS01465 and KFLA_RS17335 and KFLA_RS13975 and KFLA_RS33875 and KFLA_RS29060 and KFLA_RS09815 and KFLA_RS05325 and KFLA_RS08905 and KFLA_RS01145 and KFLA_RS27480 and KFLA_RS02150 and KFLA_RS11010 and KFLA_RS12010 and KFLA_RS16865 and KFLA_RS03405 and KFLA_RS10135 and KFLA_RS20335

82. 4-methyl-3-hydroxy-hexanoyl-ACP hydro-lyase (rxn05361_c0), EC 4.2.1.0
   4-methyl-3-hydroxy-hexanoyl-ACP → H2O + 4-methyl-trans-hex-2-enoyl-ACP  (cytosol)

83. 4-methyl-trans-hex-2-enoyl-ACP:NADP+ oxidoreductase (A-specific) (rxn05362_c0), EC 1.3.1.0
   NADPH + H+ + 4-methyl-trans-hex-2-enoyl-ACP → NADP + 4-methyl-hexanoyl-ACP  (cytosol)
   Genes: KFLA_RS28135 and KFLA_RS26040

84. 4-methyl-hexanoyl-ACP:malonyl-[acyl-carrier-protein] C-acyltransferase (decarboxylating) (rxn05363_c0), EC 2.3.1.0
   Malonyl-acyl-carrierprotein- + 4-methyl-hexanoyl-ACP → CO2 + ACP + 6-methyl-3-oxo-octanoyl-ACP  (cytosol)
   Genes: KFLA_RS30125 and KFLA_RS30110 and KFLA_RS12695 and KFLA_RS12685 and KFLA_RS31915

85. 6-methyl-3-oxo-octanoyl-ACP:NADP+ oxidoreductase (rxn05364_c0), EC 1.1.1.0
   NADPH + H+ + 6-methyl-3-oxo-octanoyl-ACP ⇌ NADP + 6-methyl-3-hydroxy-octanoyl-ACP  (cytosol)
   Genes: KFLA_RS31515 and KFLA_RS22480 and KFLA_RS09820 and KFLA_RS12565 and KFLA_RS17655 and KFLA_RS16525 and KFLA_RS10955 and KFLA_RS13615 and KFLA_RS18475 and KFLA_RS22975 and KFLA_RS32720 and KFLA_RS15755 and KFLA_RS27745 and KFLA_RS34150 and KFLA_RS17335 and KFLA_RS34395 and KFLA_RS01465 and KFLA_RS13975 and KFLA_RS33875 and KFLA_RS09815 and KFLA_RS29060 and KFLA_RS05325 and KFLA_RS08905 and KFLA_RS01145 and KFLA_RS27480 and KFLA_RS02150 and KFLA_RS11010 and KFLA_RS12010 and KFLA_RS16865 and KFLA_RS03405 and KFLA_RS10135 and KFLA_RS20335

86. 6-methyl-3-hydroxy-octanoyl-ACP hydro-lyase (rxn05365_c0), EC 4.2.1.0
   6-methyl-3-hydroxy-octanoyl-ACP → H2O + 6-methyl-trans-oct-2-enoyl-ACP  (cytosol)

87. 6-methyl-trans-oct-2-enoyl-ACP:NAD+ oxidoreductase (A-specific) (rxn05434_c0), EC 1.3.1.0
   NADH + H+ + 6-methyl-trans-oct-2-enoyl-ACP → NAD + 6-methyl-octanoyl-ACP  (cytosol)
   Genes: KFLA_RS18440

88. 6-methyl-octanoyl-ACP:malonyl-[acyl-carrier-protein] C-acyltransferase (decarboxylating) (rxn05367_c0), EC 2.3.1.0
   Malonyl-acyl-carrierprotein- + 6-methyl-octanoyl-ACP → CO2 + ACP + 8-methyl-3-oxo-decanoyl-ACP  (cytosol)
   Genes: KFLA_RS30125 and KFLA_RS30110 and KFLA_RS12695 and KFLA_RS12685 and KFLA_RS31915

89. 8-methyl-3-oxo-decanoyl-ACP:NADP+ oxidoreductase (rxn05368_c0), EC 1.1.1.0
   NADPH + H+ + 8-methyl-3-oxo-decanoyl-ACP ⇌ NADP + 8-methyl-3-hydroxy-decanoyl-ACP  (cytosol)
   Genes: KFLA_RS31515 and KFLA_RS22480 and KFLA_RS09820 and KFLA_RS17655 and KFLA_RS12565 and KFLA_RS16525 and KFLA_RS10955 and KFLA_RS13615 and KFLA_RS18475 and KFLA_RS22975 and KFLA_RS32720 and KFLA_RS15755 and KFLA_RS27745 and KFLA_RS34150 and KFLA_RS34395 and KFLA_RS01465 and KFLA_RS17335 and KFLA_RS13975 and KFLA_RS33875 and KFLA_RS29060 and KFLA_RS09815 and KFLA_RS05325 and KFLA_RS08905 and KFLA_RS01145 and KFLA_RS27480 and KFLA_RS02150 and KFLA_RS11010 and KFLA_RS12010 and KFLA_RS16865 and KFLA_RS03405 and KFLA_RS10135 and KFLA_RS20335

90. 8-methyl-3-hydroxy-decanoyl-ACP hydro-lyase (rxn05369_c0), EC 4.2.1.0
   8-methyl-3-hydroxy-decanoyl-ACP → H2O + 8-methyl-trans-dec-2-enoyl-ACP  (cytosol)

91. 8-methyl-trans-dec-2-enoyl-ACP:NAD+ oxidoreductase (A-specific) (rxn05435_c0), EC 1.3.1.0
   NADH + H+ + 8-methyl-trans-dec-2-enoyl-ACP → NAD + 8-methyl-decanoyl-ACP  (cytosol)
   Genes: KFLA_RS18440

92. 8-methyl-decanoyl-ACP:malonyl-[acyl-carrier-protein] C-acyltransferase (decarboxylating) (rxn05371_c0), EC 2.3.1.0
   Malonyl-acyl-carrierprotein- + 8-methyl-decanoyl-ACP → CO2 + ACP + 10-methyl-3-oxo-dodecanoyl-ACP  (cytosol)
   Genes: KFLA_RS30125 and KFLA_RS30110 and KFLA_RS12695 and KFLA_RS12685 and KFLA_RS31915

93. 10-methyl-3-oxo-dodecanoyl-ACP:NADP+ oxidoreductase (rxn05372_c0), EC 1.1.1.0
   NADPH + H+ + 10-methyl-3-oxo-dodecanoyl-ACP ⇌ NADP + 10-methyl-3-hydroxy-dodecanoyl-ACP  (cytosol)
   Genes: KFLA_RS31515 and KFLA_RS22480 and KFLA_RS09820 and KFLA_RS12565 and KFLA_RS17655 and KFLA_RS16525 and KFLA_RS10955 and KFLA_RS13615 and KFLA_RS18475 and KFLA_RS22975 and KFLA_RS32720 and KFLA_RS15755 and KFLA_RS27745 and KFLA_RS34150 and KFLA_RS17335 and KFLA_RS01465 and KFLA_RS34395 and KFLA_RS13975 and KFLA_RS33875 and KFLA_RS09815 and KFLA_RS29060 and KFLA_RS05325 and KFLA_RS08905 and KFLA_RS01145 and KFLA_RS27480 and KFLA_RS02150 and KFLA_RS11010 and KFLA_RS12010 and KFLA_RS16865 and KFLA_RS03405 and KFLA_RS10135 and KFLA_RS20335

94. 10-methyl-3-hydroxy-dodecanoyl-ACP hydro-lyase (rxn05373_c0), EC 4.2.1.0
   10-methyl-3-hydroxy-dodecanoyl-ACP → H2O + 10-methyl-trans-dodec-2-enoyl-ACP  (cytosol)

95. 10-methyl-trans-dodec-2-enoyl-ACP:NADP+ oxidoreductase (A-specific) (rxn05374_c0), EC 1.3.1.0
   NADPH + H+ + 10-methyl-trans-dodec-2-enoyl-ACP → NADP + 10-methyl-dodecanoyl-ACP  (cytosol)
   Genes: KFLA_RS28135 and KFLA_RS26040

96. 10-methyl-dodecanoyl-ACP:malonyl-[acyl-carrier-protein] C-acyltransferase (decarboxylating) (rxn05375_c0), EC 2.3.1.0
   Malonyl-acyl-carrierprotein- + 10-methyl-dodecanoyl-ACP → CO2 + ACP + 12-methyl-3-oxo-tetra-decanoyl-ACP  (cytosol)
   Genes: KFLA_RS30125 and KFLA_RS30110 and KFLA_RS12695 and KFLA_RS12685 and KFLA_RS31915

97. 12-methyl-3-oxo-tetra-decanoyl-ACP:NADP+ oxidoreductase (rxn05376_c0), EC 1.1.1.0
   NADPH + H+ + 12-methyl-3-oxo-tetra-decanoyl-ACP ⇌ NADP + 12-methyl-3-hydroxy-tetra-decanoyl-ACP  (cytosol)
   Genes: KFLA_RS31515 and KFLA_RS22480 and KFLA_RS09820 and KFLA_RS17655 and KFLA_RS12565 and KFLA_RS16525 and KFLA_RS10955 and KFLA_RS13615 and KFLA_RS18475 and KFLA_RS22975 and KFLA_RS32720 and KFLA_RS15755 and KFLA_RS27745 and KFLA_RS34150 and KFLA_RS34395 and KFLA_RS01465 and KFLA_RS17335 and KFLA_RS13975 and KFLA_RS33875 and KFLA_RS29060 and KFLA_RS09815 and KFLA_RS05325 and KFLA_RS08905 and KFLA_RS01145 and KFLA_RS27480 and KFLA_RS02150 and KFLA_RS11010 and KFLA_RS12010 and KFLA_RS16865 and KFLA_RS03405 and KFLA_RS10135 and KFLA_RS20335

98. 12-methyl-3-hydroxy-tetra-decanoyl-ACP hydro-lyase (rxn05377_c0), EC 4.2.1.0
   12-methyl-3-hydroxy-tetra-decanoyl-ACP → H2O + 12-methyl-trans-tetra-dec-2-enoyl-ACP  (cytosol)

99. 12-methyl-trans-tetra-dec-2-enoyl-ACP:NAD+ oxidoreductase (A-specific) (rxn05437_c0), EC 1.3.1.0
   NADH + H+ + 12-methyl-trans-tetra-dec-2-enoyl-ACP → NAD + 12-methyl-tetra-decanoyl-ACP  (cytosol)
   Genes: KFLA_RS18440

100. 12-methyl-tetra-decanoyl-ACP:malonyl-[acyl-carrier-protein] C-acyltransferase (decarboxylating) (rxn05379_c0), EC 2.3.1.0
   Malonyl-acyl-carrierprotein- + 12-methyl-tetra-decanoyl-ACP → CO2 + ACP + 14-methyl-3-oxo-hexa-decanoyl-ACP  (cytosol)
   Genes: KFLA_RS30125 and KFLA_RS30110 and KFLA_RS12695 and KFLA_RS12685 and KFLA_RS31915

101. 14-methyl-3-oxo-hexa-decanoyl-ACP:NADP+ oxidoreductase (rxn05380_c0), EC 1.1.1.0
   NADPH + H+ + 14-methyl-3-oxo-hexa-decanoyl-ACP ⇌ NADP + 14-methyl-3-hydroxy-hexa-decanoyl-ACP  (cytosol)
   Genes: KFLA_RS31515 and KFLA_RS22480 and KFLA_RS09820 and KFLA_RS12565 and KFLA_RS17655 and KFLA_RS16525 and KFLA_RS10955 and KFLA_RS13615 and KFLA_RS18475 and KFLA_RS22975 and KFLA_RS32720 and KFLA_RS15755 and KFLA_RS27745 and KFLA_RS34150 and KFLA_RS17335 and KFLA_RS34395 and KFLA_RS01465 and KFLA_RS13975 and KFLA_RS33875 and KFLA_RS09815 and KFLA_RS29060 and KFLA_RS05325 and KFLA_RS08905 and KFLA_RS01145 and KFLA_RS27480 and KFLA_RS02150 and KFLA_RS11010 and KFLA_RS12010 and KFLA_RS16865 and KFLA_RS03405 and KFLA_RS10135 and KFLA_RS20335

102. 14-methyl-3-hydroxy-hexa-decanoyl-ACP hydro-lyase (rxn05381_c0), EC 4.2.1.0
   14-methyl-3-hydroxy-hexa-decanoyl-ACP → H2O + 14-methyl-trans-hexa-dec-2-enoyl-ACP  (cytosol)

103. 14-methyl-trans-hexa-dec-2-enoyl-ACP:NADP+ oxidoreductase (A-specific) (rxn05382_c0), EC 1.3.1.0
   NADPH + H+ + 14-methyl-trans-hexa-dec-2-enoyl-ACP → NADP + 14-methyl-hexa-decanoyl-ACP  (cytosol)
   Genes: KFLA_RS28135 and KFLA_RS26040

104. 14-methyl-trans-hexa-dec-2-enoyl-ACP:NAD+ oxidoreductase (A-specific) (rxn05438_c0), EC 1.3.1.0
   NADH + H+ + 14-methyl-trans-hexa-dec-2-enoyl-ACP → NAD + 14-methyl-hexa-decanoyl-ACP  (cytosol)
   Genes: KFLA_RS18440

105. 12-methyl-trans-tetra-dec-2-enoyl-ACP:NADP+ oxidoreductase (A-specific) (rxn05378_c0), EC 1.3.1.0
   NADPH + H+ + 12-methyl-trans-tetra-dec-2-enoyl-ACP → NADP + 12-methyl-tetra-decanoyl-ACP  (cytosol)
   Genes: KFLA_RS28135 and KFLA_RS26040

106. 10-methyl-trans-dodec-2-enoyl-ACP:NAD+ oxidoreductase (A-specific) (rxn05436_c0), EC 1.3.1.0
   NADH + H+ + 10-methyl-trans-dodec-2-enoyl-ACP → NAD + 10-methyl-dodecanoyl-ACP  (cytosol)
   Genes: KFLA_RS18440

107. 8-methyl-trans-dec-2-enoyl-ACP:NADP+ oxidoreductase (A-specific) (rxn05370_c0), EC 1.3.1.0
   NADPH + H+ + 8-methyl-trans-dec-2-enoyl-ACP → NADP + 8-methyl-decanoyl-ACP  (cytosol)
   Genes: KFLA_RS28135 and KFLA_RS26040